One subsystem of AGORA2 Pseudomonas stutzeri RCH2, a genome-scale metabolic model of Pseudomonas stutzeri RCH2, version 2.01: 4 reactions and 4 genes.
Reactions are grouped by the subsystem they have in other AGORA2 strains.

- Adenine + 5-Phospho-alpha-D-ribose 1-diphosphate → AMP + Diphosphate in the cytoplasm. Adenine Phosphoribosyltransferase (EC 2.4.2.7, 2.4.2.8), encoded by PSEST_RS12385. Rhea 16612; KEGG R00190; MetaNetX MNXR95482.
- Guanine + 5-Phospho-alpha-D-ribose 1-diphosphate → GMP + Diphosphate in the cytoplasm. Guanine Phosphoribosyltransferase (EC 2.4.2.22, 2.4.2.7, 2.4.2.8), encoded by PSEST_RS05455. Rhea 25427; KEGG R01229; MetaNetX MNXR100409.
- Hypoxanthine + 5-Phospho-alpha-D-ribose 1-diphosphate → IMP + Diphosphate in the cytoplasm. Hypoxanthine Phosphoribosyltransferase (Hypoxanthine) (EC 2.4.2.8), encoded by PSEST_RS05455. Rhea 17976; KEGG R01132; MetaNetX MNXR100752.
- 5-Phospho-alpha-D-ribose 1-diphosphate + uracil → Diphosphate + UMP in the cytoplasm. uracil phosphoribosyltransferase (EC 2.4.2.9), encoded by (PSEST_RS05450 or PSEST_RS01445) and PSEST_RS01445. KEGG R00966; MetaNetX MNXR105142.

Genes: PSEST_RS12385, PSEST_RS05455, PSEST_RS05450, PSEST_RS01445

Subsystem: Nucleotide salvage pathway